Cardiolipin Biosynthesis CL(i-12:0/a-25:0/i-21:0/i-14:0) (SMP0051015, PW051923)

Organism: Homo sapiens
Category: Disease

Summary:
Cardiolipin (CL) is an important component of the inner mitochondrial membrane where it constitutes about 20% of the total lipid composition. It is essential for the optimal function of numerous enzymes that are involved in mitochondrial energy metabolism. (Wikipedia) Cardiolipin biosynthesis occurs mainly in the mitochondria, but there also exists an alternative synthesis route for CDP-diacylglycerol that takes place in the endoplasmic reticulum. This second route may supplement this pathway. All membrane-localized enzymes are coloured dark green in the image. First, dihydroxyacetone phosphate (or glycerone phosphate) from glycolysis is used by the cytosolic enzyme glycerol-3-phosphate dehydrogenase [NAD(+)] to synthesize sn-glycerol 3-phosphate. Second, the mitochondrial outer membrane enzyme glycerol-3-phosphate acyltransferase esterifies an acyl-group to the sn-1 position of sn-glycerol 3-phosphate to form 1-acyl-sn-glycerol 3-phosphate (lysophosphatidic acid or LPA). Third, the enzyme 1-acyl-sn-glycerol-3-phosphate acyltransferase converts LPA into phosphatidic acid (PA or 1,2-diacyl-sn-glycerol 3-phosphate) by esterifying an acyl-group to the sn-2 position of the glycerol backbone. PA is then transferred to the inner mitochondrial membrane to continue cardiolipin synthesis. Fourth, magnesium-dependent phosphatidate cytidylyltransferase catalyzes the conversion of PA into CDP-diacylglycerol. Fifth, CDP-diacylglycerol--glycerol-3-phosphate 3-phosphatidyltransferase synthesizes phosphatidylglycerophosphate (PGP). Sixth, phosphatidylglycerophosphatase and protein-tyrosine phosphatase dephosphorylates PGP to form phosphatidylglycerol (PG). Last, cardiolipin synthase catalyzes the synthesis of cardiolipin by transferring a phosphatidyl group from a second CDP-diacylglycerol to PG. It requires a divalent metal cation cofactor. Newly synthesized cardiolipins undergo remodeling, a process carried out by the enzyme tafazzin. A mutated tafazzin gene disrupts this post-synthetic remodeling and causes Barth syndrome (BTHS), an X-linked human disease (PMID: 16973164). BTHS patients seem to lack acyl specificity and consequently, many potential cardiolipin species can exist (PMID: 16226238).

Steps:
1. NADH + Dihydroxyacetone phosphate + Hydrogen Ion => NAD + Glycerol 3-phosphate; enzyme: Glycerol-3-phosphate dehydrogenase [NAD(+)], cytoplasmic (GPD1)
2. Isododecanoyl-CoA + Glycerol 3-phosphate => Coenzyme A + LPA(i-12:0/0:0); enzyme: Glycerol-3-phosphate acyltransferase 1, mitochondrial (GPAM)
3. LPA(i-12:0/0:0) + Anteisopentacosanoyl-CoA => Coenzyme A + PA(i-12:0/a-25:0); enzyme: 1-acyl-sn-glycerol-3-phosphate acyltransferase epsilon (AGPAT5)
4. PA(i-12:0/a-25:0) + Cytidine triphosphate => CDP-DG(i-12:0/a-25:0) + Pyrophosphate; enzyme: Phosphatidate cytidylyltransferase 2 (CDS2); EC 2.7.7.41
5. CDP-DG(i-12:0/a-25:0) + Glycerol 3-phosphate => Cytidine monophosphate + PGP(i-12:0/a-25:0); enzyme: CDP-diacylglycerol--glycerol-3-phosphate 3-phosphatidyltransferase, mitochondrial (PGS1); EC 2.7.8.5
6. Water + PGP(i-12:0/a-25:0) => PG(i-12:0/a-25:0) + Phosphate; enzyme: Phosphatidylglycerophosphatase and protein-tyrosine phosphatase 1 (PTPMT1)
7. PG(i-12:0/a-25:0) + CDP-DG(i-21:0/i-14:0) => Cytidine monophosphate + CL(i-12:0/a-25:0/i-21:0/i-14:0); enzyme: Cardiolipin synthase (CRLS1)

Linked pathways:
Glycolysis via Dihydroxyacetone phosphate

Proteins:
Phosphatidate cytidylyltransferase 2 (CDS2, O95674); Cardiolipin synthase (CRLS1, Q9UJA2); CDP-diacylglycerol--glycerol-3-phosphate 3-phosphatidyltransferase, mitochondrial (PGS1, Q32NB8); Glycerol-3-phosphate acyltransferase 1, mitochondrial (GPAM, Q9HCL2); Glycerol-3-phosphate dehydrogenase [NAD(+)], cytoplasmic (GPD1, P21695); Phosphatidylglycerophosphatase and protein-tyrosine phosphatase 1 (PTPMT1, Q8WUK0); 1-acyl-sn-glycerol-3-phosphate acyltransferase epsilon (AGPAT5, Q9NUQ2)

Metabolites:
Anteisopentacosanoyl-CoA; CDP-DG(i-12:0/a-25:0); CDP-DG(i-21:0/i-14:0); CL(i-12:0/a-25:0/i-21:0/i-14:0); Coenzyme A; Cytidine monophosphate; Cytidine triphosphate; Dihydroxyacetone phosphate; Glycerol 3-phosphate; Hydrogen Ion; Isododecanoyl-CoA; LPA(i-12:0/0:0); NAD; NADH; PA(i-12:0/a-25:0); PG(i-12:0/a-25:0); PGP(i-12:0/a-25:0); Phosphate; Pyrophosphate; Water

References:
PMID 16678169, PMID 21173190, PMID 22409430, PMID 18238778, PMID 16460752, PMID 24549054, PMID 7772607, PMID 14702039, PMID 17974005